# Fatty acid metabolism - Trypanosoma cruzi
KEGG pathway tcr01212
Organism: Trypanosoma cruzi (Eukaryotes > Protists > Euglenozoa > Kinetoplasts)
Projected from a reference pathway through KEGG orthologs, so not all of it need apply to this organism.
Class: Pathway map

beta-Oxidation (module M00087, complete in this genome)
1) Palmitoyl-CoA => trans-Hexadec-2-enoyl-CoA. Palmitoyl-CoA + FAD <=> trans-Hexadec-2-enoyl-CoA + FADH2 (R01279, EC 1.3.8.7). Catalysed by acyl-CoA dehydrogenase: 509153.120, 510303.290.
2) trans-Hexadec-2-enoyl-CoA <=> (S)-3-Hydroxyhexadecanoyl-CoA. (S)-3-Hydroxyhexadecanoyl-CoA <=> trans-Hexadec-2-enoyl-CoA + H2O (R04738, EC 4.2.1.17). Catalysed by enoyl-CoA hydratase: 508153.130.
3) (S)-3-Hydroxyhexadecanoyl-CoA <=> 3-Oxopalmitoyl-CoA. (S)-3-Hydroxyhexadecanoyl-CoA + NAD+ <=> 3-Oxopalmitoyl-CoA + NADH + H+ (R04737, EC 1.1.1.35). Catalysed by 3-hydroxyacyl-CoA dehydrogenase: 509717.90, 510105.240.
4) 3-Oxopalmitoyl-CoA <=> Tetradecanoyl-CoA + Acetyl-CoA. Tetradecanoyl-CoA + Acetyl-CoA <=> CoA + 3-Oxopalmitoyl-CoA (R03991, EC 2.3.1.16). Catalysed by acetyl-CoA acyltransferase: 509463.30, 510507.20, 511389.150.
5) Tetradecanoyl-CoA => trans-Tetradec-2-enoyl-CoA. Tetradecanoyl-CoA + FAD <=> trans-Tetradec-2-enoyl-CoA + FADH2 (R03990, EC 1.3.8.7). Catalysed by acyl-CoA dehydrogenase: 509153.120, 510303.290.
6) trans-Tetradec-2-enoyl-CoA <=> (S)-3-Hydroxytetradecanoyl-CoA. (S)-3-Hydroxytetradecanoyl-CoA <=> trans-Tetradec-2-enoyl-CoA + H2O (R04740, EC 4.2.1.17). Catalysed by enoyl-CoA hydratase: 508153.130.
7) (S)-3-Hydroxytetradecanoyl-CoA <=> 3-Oxotetradecanoyl-CoA. (S)-3-Hydroxytetradecanoyl-CoA + NAD+ <=> 3-Oxotetradecanoyl-CoA + NADH (R04739, EC 1.1.1.35). Catalysed by 3-hydroxyacyl-CoA dehydrogenase: 509717.90, 510105.240.
8) 3-Oxotetradecanoyl-CoA <=> Lauroyl-CoA + Acetyl-CoA. Lauroyl-CoA + Acetyl-CoA <=> CoA + 3-Oxotetradecanoyl-CoA (R03858, EC 2.3.1.16). Catalysed by acetyl-CoA acyltransferase: 509463.30, 510507.20, 511389.150.
9) Lauroyl-CoA => 2-trans-Dodecenoyl-CoA. Lauroyl-CoA + FAD <=> 2-trans-Dodecenoyl-CoA + FADH2 (R03857, EC 1.3.8.7). Catalysed by acyl-CoA dehydrogenase: 509153.120, 510303.290.
10) 2-trans-Dodecenoyl-CoA <=> (S)-3-Hydroxydodecanoyl-CoA. (S)-3-Hydroxydodecanoyl-CoA <=> 2-trans-Dodecenoyl-CoA + H2O (R04170, EC 4.2.1.17). Catalysed by enoyl-CoA hydratase: 508153.130.
11) (S)-3-Hydroxydodecanoyl-CoA <=> 3-Oxododecanoyl-CoA. (S)-3-Hydroxydodecanoyl-CoA + NAD+ <=> 3-Oxododecanoyl-CoA + NADH + H+ (R04741, EC 1.1.1.35). Catalysed by 3-hydroxyacyl-CoA dehydrogenase: 509717.90, 510105.240.
12) 3-Oxododecanoyl-CoA <=> Decanoyl-CoA + Acetyl-CoA. Decanoyl-CoA + Acetyl-CoA <=> CoA + 3-Oxododecanoyl-CoA (R04742, EC 2.3.1.16). Catalysed by acetyl-CoA acyltransferase: 509463.30, 510507.20, 511389.150.
13) Decanoyl-CoA => trans-Dec-2-enoyl-CoA. Decanoyl-CoA + FAD <=> trans-Dec-2-enoyl-CoA + FADH2 (R04754, EC 1.3.8.7). Catalysed by acyl-CoA dehydrogenase: 509153.120, 510303.290.
14) trans-Dec-2-enoyl-CoA <=> (S)-Hydroxydecanoyl-CoA. (S)-Hydroxydecanoyl-CoA <=> trans-Dec-2-enoyl-CoA + H2O (R04744, EC 4.2.1.17). Catalysed by enoyl-CoA hydratase: 508153.130.
15) (S)-Hydroxydecanoyl-CoA <=> 3-Oxodecanoyl-CoA. (S)-Hydroxydecanoyl-CoA + NAD+ <=> 3-Oxodecanoyl-CoA + NADH + H+ (R04743, EC 1.1.1.35). Catalysed by 3-hydroxyacyl-CoA dehydrogenase: 509717.90, 510105.240.
16) 3-Oxodecanoyl-CoA <=> Octanoyl-CoA + Acetyl-CoA. Octanoyl-CoA + Acetyl-CoA <=> CoA + 3-Oxodecanoyl-CoA (R03778, EC 2.3.1.16). Catalysed by acetyl-CoA acyltransferase: 509463.30, 510507.20, 511389.150.
17) Octanoyl-CoA => trans-Oct-2-enoyl-CoA. Octanoyl-CoA + FAD <=> trans-Oct-2-enoyl-CoA + FADH2 (R03777, EC 1.3.8.7). Catalysed by acyl-CoA dehydrogenase: 509153.120, 510303.290.
18) trans-Oct-2-enoyl-CoA <=> (S)-3-Hydroxyoctanoyl-CoA. (S)-3-Hydroxyoctanoyl-CoA <=> trans-Oct-2-enoyl-CoA + H2O (R04746, EC 4.2.1.17). Catalysed by enoyl-CoA hydratase: 508153.130.
19) (S)-3-Hydroxyoctanoyl-CoA <=> 3-Oxooctanoyl-CoA. (S)-3-Hydroxyoctanoyl-CoA + NAD+ <=> 3-Oxooctanoyl-CoA + NADH + H+ (R04745, EC 1.1.1.35). Catalysed by 3-hydroxyacyl-CoA dehydrogenase: 509717.90, 510105.240.
20) 3-Oxooctanoyl-CoA <=> Hexanoyl-CoA + Acetyl-CoA. Hexanoyl-CoA + Acetyl-CoA <=> CoA + 3-Oxooctanoyl-CoA (R04747, EC 2.3.1.16). Catalysed by acetyl-CoA acyltransferase: 509463.30, 510507.20, 511389.150.
21) Hexanoyl-CoA => trans-Hex-2-enoyl-CoA. Hexanoyl-CoA + FAD <=> trans-Hex-2-enoyl-CoA + FADH2 (R04751, EC 1.3.8.7). Catalysed by acyl-CoA dehydrogenase: 509153.120, 510303.290.
22) trans-Hex-2-enoyl-CoA <=> (S)-Hydroxyhexanoyl-CoA. (S)-Hydroxyhexanoyl-CoA <=> trans-Hex-2-enoyl-CoA + H2O (R04749, EC 4.2.1.17). Catalysed by enoyl-CoA hydratase: 508153.130.
23) (S)-Hydroxyhexanoyl-CoA <=> 3-Oxohexanoyl-CoA. (S)-Hydroxyhexanoyl-CoA + NAD+ <=> 3-Oxohexanoyl-CoA + NADH + H+ (R04748, EC 1.1.1.35). Catalysed by 3-hydroxyacyl-CoA dehydrogenase: 509717.90, 510105.240.
24) 3-Oxohexanoyl-CoA <=> Butanoyl-CoA + Acetyl-CoA. Acetyl-CoA + Butanoyl-CoA <=> CoA + 3-Oxohexanoyl-CoA (R01177, EC 2.3.1.16, 2.3.1.9). Catalysed by acetyl-CoA C-acetyltransferase: 511003.60; acetyl-CoA acyltransferase: 509463.30, 510507.20, 511389.150.
25) Butanoyl-CoA <=> Crotonoyl-CoA. Butanoyl-CoA + FAD <=> FADH2 + Crotonoyl-CoA (R01175, EC 1.3.8.7). Catalysed by acyl-CoA dehydrogenase: 509153.120, 510303.290.
26) Crotonoyl-CoA <=> (S)-3-Hydroxybutanoyl-CoA. (S)-3-Hydroxybutanoyl-CoA <=> Crotonoyl-CoA + H2O (R03026, EC 4.2.1.17). Catalysed by enoyl-CoA hydratase: 508153.130.
27) (S)-3-Hydroxybutanoyl-CoA <=> Acetoacetyl-CoA. (S)-3-Hydroxybutanoyl-CoA + NAD+ <=> Acetoacetyl-CoA + NADH + H+ (R01975, EC 1.1.1.35). Catalysed by 3-hydroxyacyl-CoA dehydrogenase: 509717.90, 510105.240.
28) Acetoacetyl-CoA <=> Acetyl-CoA. 2 Acetyl-CoA <=> CoA + Acetoacetyl-CoA (R00238, EC 2.3.1.16, 2.3.1.9). Catalysed by acetyl-CoA C-acetyltransferase: 511003.60; acetyl-CoA acyltransferase: 509463.30, 510507.20, 511389.150.

Further reactions
  Acetyl-[acyl-carrier protein] + Malonyl-[acyl-carrier protein] => Acetoacetyl-[acp]. Acetyl-[acyl-carrier protein] + Malonyl-[acyl-carrier protein] <=> Acetoacetyl-[acp] + CO2 + Acyl-carrier protein (R04355, EC 2.3.1.179). Catalysed by 3-oxoacyl-[acyl-carrier-protein] synthase II: 504157.20, 511109.120.
  Acetoacetyl-[acp] => (3R)-3-Hydroxybutanoyl-[acyl-carrier protein]. (3R)-3-Hydroxybutanoyl-[acyl-carrier protein] + NADP+ <=> Acetoacetyl-[acp] + NADPH + H+ (R04533, EC 1.1.1.100). Catalysed by 3-oxoacyl-[acyl-carrier protein] reductase: 511627.150.
  Butyryl-[acp] + Malonyl-[acyl-carrier protein] => 3-Oxohexanoyl-[acp]. Butyryl-[acp] + Malonyl-[acyl-carrier protein] <=> 3-Oxohexanoyl-[acp] + CO2 + Acyl-carrier protein (R04952, EC 2.3.1.179). Catalysed by 3-oxoacyl-[acyl-carrier-protein] synthase II: 504157.20, 511109.120.
  3-Oxohexanoyl-[acp] => (3R)-3-Hydroxyhexanoyl-[acyl-carrier protein]. (3R)-3-Hydroxyhexanoyl-[acyl-carrier protein] + NADP+ <=> 3-Oxohexanoyl-[acp] + NADPH + H+ (R04953, EC 1.1.1.100). Catalysed by 3-oxoacyl-[acyl-carrier protein] reductase: 511627.150.
  Hexanoyl-[acp] + Malonyl-[acyl-carrier protein] => 3-Oxooctanoyl-[acp]. Hexanoyl-[acp] + Malonyl-[acyl-carrier protein] <=> 3-Oxooctanoyl-[acp] + CO2 + Acyl-carrier protein (R04957, EC 2.3.1.179). Catalysed by 3-oxoacyl-[acyl-carrier-protein] synthase II: 504157.20, 511109.120.
  3-Oxooctanoyl-[acp] => (3R)-3-Hydroxyoctanoyl-[acyl-carrier protein]. (3R)-3-Hydroxyoctanoyl-[acyl-carrier protein] + NADP+ <=> 3-Oxooctanoyl-[acp] + NADPH + H+ (R04536, EC 1.1.1.100). Catalysed by 3-oxoacyl-[acyl-carrier protein] reductase: 511627.150.
  Octanoyl-[acp] + Malonyl-[acyl-carrier protein] => 3-Oxodecanoyl-[acp]. Octanoyl-[acp] + Malonyl-[acyl-carrier protein] <=> 3-Oxodecanoyl-[acp] + CO2 + Acyl-carrier protein (R04960, EC 2.3.1.179). Catalysed by 3-oxoacyl-[acyl-carrier-protein] synthase II: 504157.20, 511109.120.
  3-Oxodecanoyl-[acp] => (3R)-3-Hydroxydecanoyl-[acyl-carrier protein]. (3R)-3-Hydroxydecanoyl-[acyl-carrier protein] + NADP+ <=> 3-Oxodecanoyl-[acp] + NADPH (R04534, EC 1.1.1.100). Catalysed by 3-oxoacyl-[acyl-carrier protein] reductase: 511627.150.
  Decanoyl-[acp] + Malonyl-[acyl-carrier protein] => 3-Oxododecanoyl-[acp]. Decanoyl-[acp] + Malonyl-[acyl-carrier protein] <=> 3-Oxododecanoyl-[acp] + CO2 + Acyl-carrier protein (R04963, EC 2.3.1.179). Catalysed by 3-oxoacyl-[acyl-carrier-protein] synthase II: 504157.20, 511109.120.
  3-Oxododecanoyl-[acp] => (3R)-3-Hydroxydodecanoyl-[acyl-carrier protein]. (3R)-3-Hydroxydodecanoyl-[acyl-carrier protein] + NADP+ <=> 3-Oxododecanoyl-[acp] + NADPH + H+ (R04964, EC 1.1.1.100). Catalysed by 3-oxoacyl-[acyl-carrier protein] reductase: 511627.150.
  Dodecanoyl-[acyl-carrier protein] + Malonyl-[acyl-carrier protein] => 3-Oxotetradecanoyl-[acp]. Dodecanoyl-[acyl-carrier protein] + Malonyl-[acyl-carrier protein] <=> 3-Oxotetradecanoyl-[acp] + CO2 + Acyl-carrier protein (R04726, EC 2.3.1.179). Catalysed by 3-oxoacyl-[acyl-carrier-protein] synthase II: 504157.20, 511109.120.
  3-Oxotetradecanoyl-[acp] => (3R)-3-Hydroxytetradecanoyl-[acyl-carrier protein]. (3R)-3-Hydroxytetradecanoyl-[acyl-carrier protein] + NADP+ <=> 3-Oxotetradecanoyl-[acp] + NADPH + H+ (R04566, EC 1.1.1.100). Catalysed by 3-oxoacyl-[acyl-carrier protein] reductase: 511627.150.
  Tetradecanoyl-[acp] + Malonyl-[acyl-carrier protein] => 3-Oxohexadecanoyl-[acp]. Tetradecanoyl-[acp] + Malonyl-[acyl-carrier protein] <=> 3-Oxohexadecanoyl-[acp] + CO2 + Acyl-carrier protein (R04968, EC 2.3.1.179). Catalysed by 3-oxoacyl-[acyl-carrier-protein] synthase II: 504157.20, 511109.120.
  3-Oxohexadecanoyl-[acp] => (3R)-3-Hydroxypalmitoyl-[acyl-carrier protein]. (3R)-3-Hydroxypalmitoyl-[acyl-carrier protein] + NADP+ <=> 3-Oxohexadecanoyl-[acp] + NADPH + H+ (R04543, EC 1.1.1.100). Catalysed by 3-oxoacyl-[acyl-carrier protein] reductase: 511627.150.
  Acetyl-CoA => Malonyl-CoA. ATP + Acetyl-CoA + HCO3- <=> ADP + Orthophosphate + Malonyl-CoA (R00742, EC 6.4.1.2). Catalysed by acetyl-CoA carboxylase / biotin carboxylase 1: 508369.50.
  Hexadecanoic acid => Palmitoyl-CoA. ATP + Hexadecanoic acid + CoA <=> AMP + Palmitoyl-CoA + Diphosphate (R01280, EC 6.2.1.3). Catalysed by long-chain-fatty-acid---CoA ligase: 503575.50, 504089.40, 504177.10, 504177.20, 506261.10, 506829.100, 510151.10, 510943.33, 511581.10.
  Hexadecanoyl-[acp] => 3-Oxostearoyl-[acp]. Hexadecanoyl-[acp] + Malonyl-[acyl-carrier protein] <=> 3-Oxostearoyl-[acp] + Acyl-carrier protein + CO2 (R07762, EC 2.3.1.179, 2.3.1.199). Catalysed by 3-oxoacyl-[acyl-carrier-protein] synthase II: 504157.20, 511109.120; elongation of very long chain fatty acids protein 6: 506661.30.
  3-Oxostearoyl-[acp] => (3R)-3-Hydroxyoctadecanoyl-[acyl-carrier protein]. 3-Oxostearoyl-[acp] + NADPH + H+ <=> (3R)-3-Hydroxyoctadecanoyl-[acyl-carrier protein] + NADP+ (R07763, EC 1.1.1.100). Catalysed by 3-oxoacyl-[acyl-carrier protein] reductase: 511627.150.
  Palmitoyl-CoA => 3-Oxostearoyl-CoA. Malonyl-CoA + Palmitoyl-CoA <=> 3-Oxostearoyl-CoA + CoA + CO2 (R07758, EC 2.3.1.199). Catalysed by elongation of very long chain fatty acids protein 6: 506661.30.
  3-Oxostearoyl-CoA => 3-Hydroxyoctadecanoyl-CoA. 3-Oxostearoyl-CoA + NADPH + H+ <=> 3-Hydroxyoctadecanoyl-CoA + NADP+ (R07759, EC 1.1.1.330). Catalysed by 17beta-estradiol 17-dehydrogenase / very-long-chain 3-oxoacyl-CoA reductase: 506219.40.
  3-Hydroxyoctadecanoyl-CoA => (2E)-Octadecenoyl-CoA. 3-Hydroxyoctadecanoyl-CoA <=> (2E)-Octadecenoyl-CoA + H2O (R07760, EC 4.2.1.134). Catalysed by very-long-chain (3R)-3-hydroxyacyl-CoA dehydratase: 511635.40.
  (2E)-Octadecenoyl-CoA => Stearoyl-CoA. (2E)-Octadecenoyl-CoA + NADPH + H+ <=> Stearoyl-CoA + NADP+ (R07761, EC 1.3.1.93). Catalysed by very-long-chain enoyl-CoA reductase: 457251.10.
  Links Stearoyl-CoA and Oleoyl-CoA. Stearoyl-CoA + 2 Ferrocytochrome b5 + Oxygen + 2 H+ <=> Oleoyl-CoA + 2 Ferricytochrome b5 + 2 H2O (R02222, EC 1.14.19.1). Catalysed by stearoyl-CoA desaturase (Delta-9 desaturase): 509239.10.
  Links Oleoyl-CoA and Linoleoyl-CoA. Oleoyl-CoA + 2 Ferrocytochrome b5 + Oxygen + 2 H+ <=> Linoleoyl-CoA + 2 Ferricytochrome b5 + 2 H2O (R11043, EC 1.14.19.6). Catalysed by omega-6 fatty acid desaturase / acyl-lipid omega-6 desaturase (Delta-12 desaturase): 429257.20.
  L-Palmitoylcarnitine => Palmitoyl-CoA. Palmitoyl-CoA + L-Carnitine <=> CoA + L-Palmitoylcarnitine (R01923, EC 2.3.1.21). Catalysed by carnitine O-palmitoyltransferase 1, liver isoform: 507211.10; carnitine O-palmitoyltransferase 2: 511807.284.

Modules complete in this genome
  beta-Oxidation, acyl-CoA synthesis (M00086)
  Fatty acid elongation in endoplasmic reticulum (M00415)
  beta-Oxidation (M00087)
